AGORA2 Pseudomonas aeruginosa PGPR2: Others
Organism: Pseudomonas aeruginosa PGPR2
4 reactions and 7 genes.
Reactions are grouped by the subsystem they have in other AGORA2 strains.

1. NG,NG-Dimethyl-L-arginine dimethylamidohydrolase (DMLARGAH), EC 3.5.3.18
   NG,NG-Dimethyl-L-arginine + H2O ⇌ L-citrulline + Dimethylamine  (cytoplasm)
   Genes: PGPR2_21855

2. Malonate decarboxylase (MALDC), EC 4.1.1.89
   Malonate + H+ → Acetate + CO2  (cytoplasm)
   Genes: unknown genes and PGPR2_03290 and PGPR2_03310 and PGPR2_03300 and unknown gene and PGPR2_03305

3. NADPH protein-disulfide oxidoreductase (PRODTHLOX)
   NADP+ + Protein dithiol ⇌ H+ + NADPH + Protein disulfide  (cytoplasm)
   Genes: PGPR2_15145

4. Peptide-methionine thioredoxin-disulfide S-oxidoreductase (TRDOXOX)
   H2O + Peptide-L-methionine + Oxidized thioredoxin ⇌ Peptide-L-methionine (R)-S-oxide + Reduced thioredoxin  (cytoplasm)
   Genes: PGPR2_12530